iYL1228 strain model iKP_SF1197: Transport, Outer Membrane Porin (part 2 of 2)
Organism: Klebsiella pneumoniae strain iKP_SF1197
240 reactions and 5 genes.

- Glycerol 3-phosphate [extracellular space] ⇌ Glycerol 3-phosphate [periplasm]. Glycerol-3-phosphate transport via diffusion (extracellular to periplasm), encoded by KPSF_00990 or KPSF_00818 or KPSF_05408 or KPSF_03094.
- (R)-Glycerate [extracellular space] ⇌ (R)-Glycerate [periplasm]. D-glycerate transport via diffusion (extracellular to periplasm), encoded by KPSF_00990 or KPSF_00818 or KPSF_05408 or KPSF_03094.
- Glycolate C2H3O3 [extracellular space] ⇌ Glycolate C2H3O3 [periplasm]. Glycolate transport via diffusion (extracellular to periplasm), encoded by KPSF_00990 or KPSF_00818 or KPSF_05408 or KPSF_03094.
- Glycerol [extracellular space] ⇌ Glycerol [periplasm]. Glycerol transport via diffusion (extracellular to periplasm), encoded by KPSF_00990 or KPSF_00818 or KPSF_05408 or KPSF_03094.
- Glycine [extracellular space] ⇌ Glycine [periplasm]. Glycine transport via diffusion (extracellular to periplasm), encoded by KPSF_00990 or KPSF_00818 or KPSF_05408 or KPSF_03094.
- GMP C10H12N5O8P [extracellular space] ⇌ GMP C10H12N5O8P [periplasm]. GMP transport via diffusion (extracellular to periplasm), encoded by KPSF_00990 or KPSF_00818 or KPSF_05408 or KPSF_03094.
- Guanosine [extracellular space] ⇌ Guanosine [periplasm]. Guanosine transport via diffusion (extracellular to periplasm), encoded by KPSF_00990 or KPSF_00818 or KPSF_05408 or KPSF_03094.
- Oxidized glutathione [extracellular space] ⇌ Oxidized glutathione [periplasm]. Glutathione (ox) transport via diffusion (extracellular to periplasm), encoded by KPSF_00990 or KPSF_00818 or KPSF_05408 or KPSF_03094.
- Reduced glutathione [extracellular space] ⇌ Reduced glutathione [periplasm]. Glutathione transport via diffusion (extracellular to periplasm), encoded by KPSF_00990 or KPSF_00818 or KPSF_05408 or KPSF_03094.
- GTP C10H12N5O14P3 [extracellular space] ⇌ GTP C10H12N5O14P3 [periplasm]. GTP transport via diffusion (extracellular to periplasm), encoded by KPSF_00990 or KPSF_00818 or KPSF_05408 or KPSF_03094.
- Hydrogen peroxide [extracellular space] ⇌ Hydrogen peroxide [periplasm]. Hydrogen peroxide transport via diffusion (external), encoded by KPSF_00990 or KPSF_00818 or KPSF_05408 or KPSF_03094.
- Hydrogen sulfide [extracellular space] ⇌ Hydrogen sulfide [periplasm]. H2s transport via diffusion (extracellular to periplasm), encoded by KPSF_00990 or KPSF_00818 or KPSF_05408 or KPSF_03094.
- Hydrogen [extracellular space] ⇌ Hydrogen [periplasm]. Hydrogen transport via diffusion (extracellular to periplasm), encoded by KPSF_00990 or KPSF_00818 or KPSF_05408 or KPSF_03094.
- 3-hydroxycinnamic acid [extracellular space] ⇌ 3-hydroxycinnamic acid [periplasm]. 3-hydroxycinnamic acid transport via diffusion (extracellular to periplasm), encoded by KPSF_00990 or KPSF_00818 or KPSF_05408 or KPSF_03094.
- Mercury charged 2 Hg [extracellular space] ⇌ Mercury charged 2 Hg [periplasm]. Mercury (Hg+2) transport via diffusion (extracellular to periplasm), encoded by KPSF_00990 or KPSF_00818 or KPSF_05408 or KPSF_03094.
- L-Histidine [extracellular space] ⇌ L-Histidine [periplasm]. L-histidine transport via diffusion (extracellular to periplasm), encoded by KPSF_00990 or KPSF_00818 or KPSF_05408 or KPSF_03094.
- L-Homoserine [extracellular space] ⇌ L-Homoserine [periplasm]. L-homoserine transport via diffusion (extracellular to periplasm), encoded by KPSF_00990 or KPSF_00818 or KPSF_05408 or KPSF_03094.
- 3-(3-hydroxy-phenyl)propionate [extracellular space] ⇌ 3-(3-hydroxy-phenyl)propionate [periplasm]. 3-(3-hydroxyphenyl)propionate transport via diffusion (extracellular to periplasm), encoded by KPSF_00990 or KPSF_00818 or KPSF_05408 or KPSF_03094.
- Hexanoate (n-C6:0) [periplasm] → Hexanoate (n-C6:0) [extracellular space]. Hexanoate transport via diffusion (extracellular to periplasm), encoded by KPSF_00990 or KPSF_00818 or KPSF_05408 or KPSF_03094.
- Hypoxanthine [extracellular space] ⇌ Hypoxanthine [periplasm]. Hypoxanthine transport via diffusion (extracellular to periplasm), encoded by KPSF_00990 or KPSF_00818 or KPSF_05408 or KPSF_03094.
- H+ [extracellular space] ⇌ H+ [periplasm]. Proton transport via diffusion (extracellular to periplasm), encoded by KPSF_00990 or KPSF_00818 or KPSF_05408 or KPSF_03094.
- L-Idonate [extracellular space] ⇌ L-Idonate [periplasm]. L-idonate transport via diffusion (extracellular to periplasm), encoded by KPSF_00990 or KPSF_00818 or KPSF_05408 or KPSF_03094.
- L-Isoleucine [extracellular space] ⇌ L-Isoleucine [periplasm]. L-isoleucine transport via diffusion (extracellular to periplasm), encoded by KPSF_00990 or KPSF_00818 or KPSF_05408 or KPSF_03094.
- IMP C10H11N4O8P [extracellular space] ⇌ IMP C10H11N4O8P [periplasm]. IMP transport via diffusion (extracellular to periplasm), encoded by KPSF_00990 or KPSF_00818 or KPSF_05408 or KPSF_03094.
- Indole [extracellular space] ⇌ Indole [periplasm]. Indole transport via diffusion (extracellular to periplasm), encoded by KPSF_00990 or KPSF_00818 or KPSF_05408 or KPSF_03094.
- Myo-Inositol [extracellular space] ⇌ Myo-Inositol [periplasm]. Inositol transport via diffusion (extracellular to periplasm), encoded by KPSF_00990 or KPSF_00818 or KPSF_05408 or KPSF_03094.
- Isethionic acid [extracellular space] ⇌ Isethionic acid [periplasm]. Isethionate transport via diffusion (extracellular to periplasm), encoded by KPSF_00990 or KPSF_00818 or KPSF_05408 or KPSF_03094.
- Potassium [extracellular space] ⇌ Potassium [periplasm]. Potassium transport via diffusion (extracellular to periplasm), encoded by KPSF_00990 or KPSF_00818 or KPSF_05408 or KPSF_03094.
- L-Lactate [extracellular space] ⇌ L-Lactate [periplasm]. L-lactate transport via diffusion (extracellular to periplasm), encoded by KPSF_00990 or KPSF_00818 or KPSF_05408 or KPSF_03094.
- Lactose C12H22O11 [extracellular space] ⇌ Lactose C12H22O11 [periplasm]. Lactose transport via diffusion (extracellular to periplasm), encoded by KPSF_00990 or KPSF_00818 or KPSF_05408 or KPSF_03094.
- L-Leucine [extracellular space] ⇌ L-Leucine [periplasm]. L-leucine transport via diffusion (extracellular to periplasm), encoded by KPSF_00990 or KPSF_00818 or KPSF_05408 or KPSF_03094.
- L-Lysine [extracellular space] ⇌ L-Lysine [periplasm]. L-lysine transport via diffusion (extracellular to periplasm), encoded by KPSF_00990 or KPSF_00818 or KPSF_05408 or KPSF_03094.
- L-Lyxose [extracellular space] ⇌ L-Lyxose [periplasm]. L-Lyxose transport via diffusion (extracellular to periplasm), encoded by KPSF_00990 or KPSF_00818 or KPSF_05408 or KPSF_03094.
- D-Malate [periplasm] → D-Malate [extracellular space]. D-Malate transport via diffusion (extracellular to periplasm), encoded by KPSF_00990 or KPSF_00818 or KPSF_05408 or KPSF_03094.
- L-Malate [extracellular space] ⇌ L-Malate [periplasm]. Malate transport via diffusion (extracellular to periplasm), encoded by KPSF_00990 or KPSF_00818 or KPSF_05408 or KPSF_03094.
- D-Mannose 6-phosphate [extracellular space] ⇌ D-Mannose 6-phosphate [periplasm]. Mannose 6-phosphate transport via diffusion (extracellular to periplasm), encoded by KPSF_00990 or KPSF_00818 or KPSF_05408 or KPSF_03094.
- 2(alpha-D-Mannosyl)-D-glycerate [extracellular space] ⇌ 2(alpha-D-Mannosyl)-D-glycerate [periplasm]. 2-O-alpha-mannosyl-D-glycerate transport via diffusion (extracellular to periplasm), encoded by KPSF_00990 or KPSF_00818 or KPSF_05408 or KPSF_03094.
- D-Mannose [extracellular space] ⇌ D-Mannose [periplasm]. D-mannose transport via diffusion (extracellular to periplasm), encoded by KPSF_00990 or KPSF_00818 or KPSF_05408 or KPSF_03094.
- Melibiose C12H22O11 [extracellular space] ⇌ Melibiose C12H22O11 [periplasm]. Melibiose transport via diffusion (extracellular to periplasm), encoded by KPSF_00990 or KPSF_00818 or KPSF_05408 or KPSF_03094.
- D-Methionine [extracellular space] ⇌ D-Methionine [periplasm]. D-methionine transport via diffusion (extracellular to periplasm), encoded by KPSF_00990 or KPSF_00818 or KPSF_05408 or KPSF_03094.
- L-Methionine Sulfoxide [extracellular space] ⇌ L-Methionine Sulfoxide [periplasm]. L-methionine S-oxide diffusion (extracellular), encoded by KPSF_00990 or KPSF_00818 or KPSF_05408 or KPSF_03094.
- L-methionine-R-sulfoxide [extracellular space] ⇌ L-methionine-R-sulfoxide [periplasm]. L-methionine R-oxide diffusion (extracellular), encoded by KPSF_00990 or KPSF_00818 or KPSF_05408 or KPSF_03094.
- L-Methionine [extracellular space] ⇌ L-Methionine [periplasm]. L-methionine transport via diffusion (extracellular to periplasm), encoded by KPSF_00990 or KPSF_00818 or KPSF_05408 or KPSF_03094.
- Magnesium [extracellular space] ⇌ Magnesium [periplasm]. Magnesium (Mg+2) transport via diffusion (extracellular to periplasm), encoded by KPSF_00990 or KPSF_00818 or KPSF_05408 or KPSF_03094.
- S-Methyl-L-methionine [extracellular space] ⇌ S-Methyl-L-methionine [periplasm]. S-methyl-L-methionine transport via diffusion (extracellular to periplasm), encoded by KPSF_00990 or KPSF_00818 or KPSF_05408 or KPSF_03094.
- D-Mannitol [extracellular space] ⇌ D-Mannitol [periplasm]. Mannitol transport via diffusion (extracellular to periplasm), encoded by KPSF_00990 or KPSF_00818 or KPSF_05408 or KPSF_03094.
- Manganese [extracellular space] ⇌ Manganese [periplasm]. Manganese (Mn+2) transport via diffusion (extracellular to periplasm), encoded by KPSF_00990 or KPSF_00818 or KPSF_05408 or KPSF_03094.
- Molybdate [extracellular space] ⇌ Molybdate [periplasm]. Molybdate transport via diffusion (extracellular to periplasm), encoded by KPSF_00990 or KPSF_00818 or KPSF_05408 or KPSF_03094.
- Methanesulfonate [extracellular space] ⇌ Methanesulfonate [periplasm]. Methanesulfonate transport via diffusion (extracellular to periplasm), encoded by KPSF_00990 or KPSF_00818 or KPSF_05408 or KPSF_03094.
- Nitrous oxide [extracellular space] ⇌ Nitrous oxide [periplasm]. Nitrious oxide transport via diffusion (extracellular to periplasm), encoded by KPSF_00990 or KPSF_00818 or KPSF_05408 or KPSF_03094.
- Nicotinate [extracellular space] ⇌ Nicotinate [periplasm]. Nicotinic acid transport via diffusion (extracellular to periplasm), encoded by KPSF_00990 or KPSF_00818 or KPSF_05408 or KPSF_03094.
- Sodium [extracellular space] ⇌ Sodium [periplasm]. Sodium transport via diffusion (extracellular to periplasm), encoded by KPSF_00990 or KPSF_00818 or KPSF_05408 or KPSF_03094.
- Ammonium [extracellular space] ⇌ Ammonium [periplasm]. Ammonia transport via diffusion (extracellular to periplasm), encoded by KPSF_00990 or KPSF_00818 or KPSF_05408 or KPSF_03094 or KPN_SPONT.
- Nickel [extracellular space] ⇌ Nickel [periplasm]. Nickel transport via diffusion (extracellular to periplasm), encoded by KPSF_00990 or KPSF_00818 or KPSF_05408 or KPSF_03094.
- NMN C11H14N2O8P [extracellular space] ⇌ NMN C11H14N2O8P [periplasm]. NMN transport via diffusion (extracellular to periplasm), encoded by KPSF_00990 or KPSF_00818 or KPSF_05408 or KPSF_03094.
- Nitrite [periplasm] → Nitrite [extracellular space]. Nitrite transport via diffusion (extracellular to periplasm), encoded by KPSF_00990 or KPSF_00818 or KPSF_05408 or KPSF_03094.
- Nitrate [periplasm] → Nitrate [extracellular space]. Nitrate transport via diffusion (extracellular to periplasm), encoded by KPSF_00990 or KPSF_00818 or KPSF_05408 or KPSF_03094.
- Nitric oxide [extracellular space] ⇌ Nitric oxide [periplasm]. Nitric oxide transport via diffusion (extracellular to periplasm), encoded by KPSF_00990 or KPSF_00818 or KPSF_05408 or KPSF_03094.
- Superoxide anion [extracellular space] ⇌ Superoxide anion [periplasm]. Superoxide anion transport via diffusion (extracellular to periplasm), encoded by KPSF_00990 or KPSF_00818 or KPSF_05408 or KPSF_03094.
- O2 [extracellular space] ⇌ O2 [periplasm]. Oxygen transport via diffusion (extracellular to periplasm), encoded by KPSF_00990 or KPSF_00818 or KPSF_05408 or KPSF_03094.
- Octanoate (n-C8:0) [extracellular space] ⇌ Octanoate (n-C8:0) [periplasm]. Octanoate transport via diffusion (extracellular to periplasm), encoded by KPSF_00990 or KPSF_00818 or KPSF_05408 or KPSF_03094.
- Ornithine [extracellular space] ⇌ Ornithine [periplasm]. Ornithine transport via diffusion (extracellular to periplasm), encoded by KPSF_00990 or KPSF_00818 or KPSF_05408 or KPSF_03094.
- Orotate C5H3N2O4 [extracellular space] ⇌ Orotate C5H3N2O4 [periplasm]. Orotate transport via diffusion (extracellular to periplasm), encoded by KPSF_00990 or KPSF_00818 or KPSF_05408 or KPSF_03094.
- Phenylacetaldehyde [extracellular space] ⇌ Phenylacetaldehyde [periplasm]. Phenethylacetaldehyde transport via diffusion (extracellular to periplasm), encoded by KPSF_00990 or KPSF_00818 or KPSF_05408 or KPSF_03094.
- Phenethylamine [periplasm] → Phenethylamine [extracellular space]. Phenethylamine transport via diffusion (extracellular to periplasm), encoded by KPSF_00990 or KPSF_00818 or KPSF_05408 or KPSF_03094.
- L-Phenylalanine [extracellular space] ⇌ L-Phenylalanine [periplasm]. L-phenylalanine transport via diffusion (extracellular to periplasm), encoded by KPSF_00990 or KPSF_00818 or KPSF_05408 or KPSF_03094.
- Phosphate [extracellular space] ⇌ Phosphate [periplasm]. Phosphate transport via diffusion (extracellular to periplasm), encoded by KPSF_00990 or KPSF_00818 or KPSF_05408 or KPSF_03094.
- (R)-Pantothenate [extracellular space] ⇌ (R)-Pantothenate [periplasm]. Pantothenate transport via diffusion (extracellular to periplasm), encoded by KPSF_00990 or KPSF_00818 or KPSF_05408 or KPSF_03094.
- Propanal [extracellular space] ⇌ Propanal [periplasm]. Propanal transport via diffusion (extracellular to periplasm), encoded by KPSF_00990 or KPSF_00818 or KPSF_05408 or KPSF_03094.
- Propionate (n-C3:0) [extracellular space] ⇌ Propionate (n-C3:0) [periplasm]. Propionate transport via diffusion, encoded by KPSF_00990 or KPSF_00818 or KPSF_05408 or KPSF_03094.
- Phenylpropanoate [extracellular space] ⇌ Phenylpropanoate [periplasm]. 3-phenylpropionate transport via diffusion (extracellular to periplasm), encoded by KPSF_00990 or KPSF_00818 or KPSF_05408 or KPSF_03094.
- Phosphonate [extracellular space] ⇌ Phosphonate [periplasm]. Phosphonate transport via diffusion (extracellular to periplasm), encoded by KPSF_00990 or KPSF_00818 or KPSF_05408 or KPSF_03094.
- L-Prolinylglycine [extracellular space] ⇌ L-Prolinylglycine [periplasm]. L-Prolinylglycine transport via diffusion (extracellular to periplasm), encoded by KPSF_00990 or KPSF_00818 or KPSF_05408 or KPSF_03094.
- L-Proline [extracellular space] ⇌ L-Proline [periplasm]. L-proline transport via diffusion (extracellular to periplasm), encoded by KPSF_00990 or KPSF_00818 or KPSF_05408 or KPSF_03094.
- Psicoselysine [extracellular space] ⇌ Psicoselysine [periplasm]. Psicoselysine transporter via diffusion (extracellular), encoded by KPSF_00990 or KPSF_00818 or KPSF_05408 or KPSF_03094.
- O-Phospho-L-serine [extracellular space] ⇌ O-Phospho-L-serine [periplasm]. Phospho-L-serine transport via diffusion (extracellular to periplasm), encoded by KPSF_00990 or KPSF_00818 or KPSF_05408 or KPSF_03094.
- Putrescine [extracellular space] ⇌ Putrescine [periplasm]. Putrescine transport via diffusion (extracellular to periplasm), encoded by KPSF_00990 or KPSF_00818 or KPSF_05408 or KPSF_03094.
- Pyruvate [extracellular space] ⇌ Pyruvate [periplasm]. Pyruvate transport via diffusion (extracellular to periplasm), encoded by KPSF_00990 or KPSF_00818 or KPSF_05408 or KPSF_03094.
- Alpha-D-Ribose 5-phosphate [extracellular space] ⇌ Alpha-D-Ribose 5-phosphate [periplasm]. Ribose 5-phosphate transport via diffusion (extracellular to periplasm), encoded by KPSF_00990 or KPSF_00818 or KPSF_05408 or KPSF_03094.
- D-Ribose [extracellular space] ⇌ D-Ribose [periplasm]. Ribose transport via diffusion (extracellular to periplasm), encoded by KPSF_00990 or KPSF_00818 or KPSF_05408 or KPSF_03094.
- L-Rhamnose [extracellular space] ⇌ L-Rhamnose [periplasm]. L-rhamnose transport via diffusion (extracellular to periplasm), encoded by KPSF_00990 or KPSF_00818 or KPSF_05408 or KPSF_03094.
- D-Sorbitol [extracellular space] ⇌ D-Sorbitol [periplasm]. D-sorbitol transport via diffusion (extracellular to periplasm), encoded by KPSF_00990 or KPSF_00818 or KPSF_05408 or KPSF_03094.
- L-Serine [extracellular space] ⇌ L-Serine [periplasm]. L-serine transport via diffusion (extracellular to periplasm), encoded by KPSF_00990 or KPSF_00818 or KPSF_05408 or KPSF_03094.
- Shikimate [extracellular space] ⇌ Shikimate [periplasm]. Shikimate transport via diffusion (extracellular to periplasm), encoded by KPSF_00990 or KPSF_00818 or KPSF_05408 or KPSF_03094.
- Sulfur dioxide [extracellular space] ⇌ Sulfur dioxide [periplasm]. SO2 transport via diffusion (extracellular to periplasm), encoded by KPSF_00990 or KPSF_00818 or KPSF_05408 or KPSF_03094.
- Sulfite [extracellular space] ⇌ Sulfite [periplasm]. Sulfite transport via diffusion (extracellular to periplasm), encoded by KPSF_00990 or KPSF_00818 or KPSF_05408 or KPSF_03094.
- Sulfate [extracellular space] ⇌ Sulfate [periplasm]. Sulfate transport via diffusion (extracellular to periplasm), encoded by KPSF_00990 or KPSF_00818 or KPSF_05408 or KPSF_03094.
- Spermidine [extracellular space] ⇌ Spermidine [periplasm]. Spermidine transport via diffusion (extracellular to periplasm), encoded by KPSF_00990 or KPSF_00818 or KPSF_05408 or KPSF_03094.
- Succinate [periplasm] → Succinate [extracellular space]. Succinate transport via diffusion (extracellular to periplasm), encoded by KPSF_00990 or KPSF_00818 or KPSF_05408 or KPSF_03094.
- Sulfoacetate [extracellular space] ⇌ Sulfoacetate [periplasm]. Sulfoaceate transport via diffusion (extracellular to periplasm), encoded by KPSF_00990 or KPSF_00818 or KPSF_05408 or KPSF_03094.
- L-tartrate [periplasm] → L-tartrate [extracellular space]. Tartrate transport via diffusion (extracellular to periplasm), encoded by KPSF_00990 or KPSF_00818 or KPSF_05408 or KPSF_03094.
- Taurine C2H7NO3S [extracellular space] ⇌ Taurine C2H7NO3S [periplasm]. Taurine transport via diffusion (extracellular to periplasm), encoded by KPSF_00990 or KPSF_00818 or KPSF_05408 or KPSF_03094.
- Thiocyanate [extracellular space] ⇌ Thiocyanate [periplasm]. Thiocyanate transport via diffusion (extracellular to periplasm), encoded by KPSF_00990 or KPSF_00818 or KPSF_05408 or KPSF_03094.
- Thymidine C10H14N2O5 [extracellular space] ⇌ Thymidine C10H14N2O5 [periplasm]. Thymidine transport via diffusion (extracellular to periplasm), encoded by KPSF_00990 or KPSF_00818 or KPSF_05408 or KPSF_03094.
- Thiamin [extracellular space] ⇌ Thiamin [periplasm]. Thiamine transport via diffusion (extracellular to periplasm), encoded by KPSF_00990 or KPSF_00818 or KPSF_05408 or KPSF_03094.
- L-Threonine O-3-phosphate [extracellular space] ⇌ L-Threonine O-3-phosphate [periplasm]. Phospho-L-threonine transport via diffusion (extracellular to periplasm), encoded by KPSF_00990 or KPSF_00818 or KPSF_05408 or KPSF_03094.
- L-Threonine [periplasm] → L-Threonine [extracellular space]. L-threonine transport via diffusion (extracellular to periplasm), encoded by KPSF_00990 or KPSF_00818 or KPSF_05408 or KPSF_03094.
- Thymine C5H6N2O2 [extracellular space] ⇌ Thymine C5H6N2O2 [periplasm]. Thymine transport via diffusion (extracellular to periplasm), encoded by KPSF_00990 or KPSF_00818 or KPSF_05408 or KPSF_03094.
- Trimethylamine N-oxide [extracellular space] ⇌ Trimethylamine N-oxide [periplasm]. Trimethylamine N-oxide transport via diffusion (extracellular to periplasm), encoded by KPSF_00990 or KPSF_00818 or KPSF_05408 or KPSF_03094.
- Trimethylamine [extracellular space] ⇌ Trimethylamine [periplasm]. Trimethylamine transport via diffusion (extracellular to periplasm), encoded by KPSF_00990 or KPSF_00818 or KPSF_05408 or KPSF_03094.
- Trehalose [extracellular space] ⇌ Trehalose [periplasm]. Trehalose transport via diffusion (extracellular to periplasm), encoded by KPSF_00990 or KPSF_00818 or KPSF_05408 or KPSF_03094.
- L-Tryptophan [extracellular space] ⇌ L-Tryptophan [periplasm]. L-tryptophan transport via diffusion (extracellular to periplasm), encoded by KPSF_00990 or KPSF_00818 or KPSF_05408 or KPSF_03094.
- Thiosulfate [extracellular space] ⇌ Thiosulfate [periplasm]. Thiosulfate transport via diffusion (extracellular to periplasm), encoded by KPSF_00990 or KPSF_00818 or KPSF_05408 or KPSF_03094.
- Tungstate [extracellular space] ⇌ Tungstate [periplasm]. Tungstate transport via diffusion (extracellular to periplasm), encoded by KPSF_00990 or KPSF_00818 or KPSF_05408 or KPSF_03094.
- Tyramine [extracellular space] ⇌ Tyramine [periplasm]. Tyramine transport via diffusion (extracellular to periplasm), encoded by KPSF_00990 or KPSF_00818 or KPSF_05408 or KPSF_03094.
- Phosphotyrosine [extracellular space] ⇌ Phosphotyrosine [periplasm]. Phopho-L-tyrosine transport via diffusion (extracellular to periplasm), encoded by KPSF_00990 or KPSF_00818 or KPSF_05408 or KPSF_03094.
- L-Tyrosine [extracellular space] ⇌ L-Tyrosine [periplasm]. L-tyrosine transport via diffusion (extracellular to periplasm), encoded by KPSF_00990 or KPSF_00818 or KPSF_05408 or KPSF_03094.
- UDP-N-acetyl-D-glucosamine [extracellular space] ⇌ UDP-N-acetyl-D-glucosamine [periplasm]. UDP-N-acetyl-D-glucosamine transport via diffusion (extracellular to periplasm), encoded by KPSF_00990 or KPSF_00818 or KPSF_05408 or KPSF_03094.
- UDP-N-acetyl-D-galactosamine [extracellular space] ⇌ UDP-N-acetyl-D-galactosamine [periplasm]. UDP-N-acetyl-D-galactosamine transport via diffusion (extracellular to periplasm), encoded by KPSF_00990 or KPSF_00818 or KPSF_05408 or KPSF_03094.
- UDPgalactose [extracellular space] ⇌ UDPgalactose [periplasm]. UDPgalactose transport via diffusion (extracellular to periplasm), encoded by KPSF_00990 or KPSF_00818 or KPSF_05408 or KPSF_03094.
- UDP-D-glucuronate [extracellular space] ⇌ UDP-D-glucuronate [periplasm]. UDP-D-glucuronate transport via diffusion (extracellular to periplasm), encoded by KPSF_00990 or KPSF_00818 or KPSF_05408 or KPSF_03094.
- UDPglucose [extracellular space] ⇌ UDPglucose [periplasm]. UDPglucose transport via diffusion (extracellular to periplasm), encoded by KPSF_00990 or KPSF_00818 or KPSF_05408 or KPSF_03094.
- UMP C9H11N2O9P [extracellular space] ⇌ UMP C9H11N2O9P [periplasm]. UMP transport via diffusion (extracellular to periplasm), encoded by KPSF_00990 or KPSF_00818 or KPSF_05408 or KPSF_03094.
- Uracil [extracellular space] ⇌ Uracil [periplasm]. Uracil transport via diffusion (extracellular to periplasm), encoded by KPSF_00990 or KPSF_00818 or KPSF_05408 or KPSF_03094.
- Urea CH4N2O [extracellular space] ⇌ Urea CH4N2O [periplasm]. Urea transport via diffusion (extracellular to periplasm), encoded by KPSF_00990 or KPSF_00818 or KPSF_05408 or KPSF_03094.
- L-Valine [extracellular space] ⇌ L-Valine [periplasm]. L-valine transport via diffusion (extracellular to periplasm), encoded by KPSF_00990 or KPSF_00818 or KPSF_05408 or KPSF_03094.
- Xanthine [extracellular space] ⇌ Xanthine [periplasm]. Xanthine transport via diffusion (extracellular to periplasm), encoded by KPSF_00990 or KPSF_00818 or KPSF_05408 or KPSF_03094.
- Xanthosine 5'-phosphate [extracellular space] ⇌ Xanthosine 5'-phosphate [periplasm]. XMP transport via diffusion (extracellular to periplasm), encoded by KPSF_00990 or KPSF_00818 or KPSF_05408 or KPSF_03094.
- Xanthosine [extracellular space] ⇌ Xanthosine [periplasm]. Xanthosine transport via diffusion (extracellular to periplasm), encoded by KPSF_00990 or KPSF_00818 or KPSF_05408 or KPSF_03094.
- L-Xylulose [extracellular space] ⇌ L-Xylulose [periplasm]. L-xylulose transport via diffusion (extracellular to periplasm), encoded by KPSF_00990 or KPSF_00818 or KPSF_05408 or KPSF_03094.
- D-Xylose [extracellular space] ⇌ D-Xylose [periplasm]. D-xylose transport via diffusion (extracellular to periplasm), encoded by KPSF_00990 or KPSF_00818 or KPSF_05408 or KPSF_03094.
- Zinc [extracellular space] ⇌ Zinc [periplasm]. Zinc (Zn+2) transport via diffusion (extracellular to periplasm), encoded by KPSF_00990 or KPSF_00818 or KPSF_05408 or KPSF_03094.